One subsystem of 4_Group3_ENRICHMENT (AuReMe/MeneVal), a genome-scale metabolic model of an organism or community that the file does not name: 3 reactions and 3 genes.
The model file names no subsystems; reactions are grouped by the subsystem or pathway that their identifiers have in BiGG, VMH, KEGG or MetaCyc, so a group may be only a fragment of its pathway.

reaction | equation | compartment | EC | gene rule | PMID
1,4-alpha-glucan branching enzyme | a (1→4)-α-D-glucan => a GlgE-glycogen | cytosol | - | c4219 | -
RXN-761 | ADP-α-D-glucose + D-glucopyranose 6-phosphate => H+ + ADP + α,α-trehalose 6-phosphate | cytosol | - | c2310 | -
Trehalose-phosphatase | α,α-trehalose 6-phosphate + H2O => α,α-trehalose + phosphate | cytosol | - | c2311 | -

Genes: c4219, c2310, c2311

Subsystem: glycogen biosynthesis III (from alpha-maltose 1-phosphate)